O-glycan degradation in Escherichia coli BCE008 MS 13
Subsystem of AGORA2 Escherichia coli BCE008 MS 13, a genome-scale metabolic model of Escherichia coli BCE008 MS 13, version 2.01. It holds 5 reactions and 2 genes.

1. GD1b synthase (GD1BS)
   CMP-N-acetyl-beta-neuraminate(2-) + ganglioside GM1 <-> CMP + GD1b + H+  (cytosol)
   Genes: ECBCE008MS13_RS20945

2. GD2 synthase (GD2S)
   N-Acetyl-D-galactosaminyl-1,4-beta-N-acetylneuraminyl-2,3-alpha-D- galactosyl-1,4-beta-D-glucosylceramide + CMP-N-acetyl-beta-neuraminate(2-) <-> CMP + GD2 + H+  (cytosol)
   Genes: ECBCE008MS13_RS20945

3. GQ1 synthase (GQ1S)
   CMP-N-acetyl-beta-neuraminate(2-) + GT1a <-> CMP + GQ1 + H+  (cytosol)
   Genes: ECBCE008MS13_RS20945

4. GT1b synthase (GT1BS)
   CMP-N-acetyl-beta-neuraminate(2-) + N-acetylneuraminosyl-D-galactosyl-N-acetyl-D-galactosaminyl-(N-acetylneuraminosyl)-D-galactosyl-D-glucosylceramide dianion <-> CMP + GT1b + H+  (cytosol)
   Genes: ECBCE008MS13_RS20945

5. Sialidase, Cytosol (Neu2) (NEU23)
   GT1b + H2O -> N-acetylneuraminate + GD1b  (cytosol)
   Genes: WP_001410513.1

Genes: ECBCE008MS13_RS20945, WP_001410513.1